Gut microbiome atlas model msp_1808: Polyketide sugar unit biosynthesis
Organism: Prevotella veroralis (metagenomic species pangenome msp_1808)
3 reactions.
The model file names no subsystems; reactions are grouped by the subsystem or pathway that their identifiers have in BiGG, VMH, KEGG or MetaCyc, so a group may be only a fragment of its pathway.

- 2-Oxoglutarate + dTDP-3-amino-3,6-dideoxy-D-glucose => L-Glutamate + dTDP-3-oxo-6-deoxy-D-glucose in the cytosol. rxn04285 (EC 2.6.1.89), no gene assigned.
- 2-Oxoglutarate + dTDP-3-amino-3,4,6-trideoxy-D-glucose => L-Glutamate + dTDP-3-oxo-4,6-dideoxy-D-glucose in the cytosol. rxn04288 (EC 2.6.1.-), no gene assigned.
- NADPH + H+ + dTDP-3,4-dioxo-2,6-dideoxy-D-glucose <=> NADP + dTDP-4-oxo-2,6-dideoxy-D-glucose in the cytosol. dTDP-4-oxo-2,6-dideoxy-D-glucose:NADP+ 3-oxidoreductase (EC 1.1.1.-), no gene assigned.